One subsystem of workspaceTestingODEs (franciscozorrilla/Chalmers-iGEM2018), a genome-scale metabolic model of an organism or community that the file does not name: 4 reactions.

1. D-fructose transport via PEP:Pyr PTS, EC 2.7.1.69
   D-Fructose [e] + Phosphoenolpyruvate [c_ere] -> D-Fructose 1-phosphate [c_ere] + Pyruvate [c_ere]

2. fructose-1-phosphate kinase, EC 2.7.1.56
   ATP + D-Fructose 1-phosphate -> ADP + D-Fructose 1,6-bisphosphate  (c_ere)

3. phosphomannomutase
   D-Mannose 1-phosphate <-> D-Mannose 6-phosphate  (c_ere)

4. D-sorbitol dehydrogenase (R)
   D-Fructose + NADH <-> NAD+ + D-Sorbitol  (c_ere)

Subsystem: Fructose and Mannose Metabolism